De Novo Triacylglycerol Biosynthesis TG(20:3(5Z,8Z,11Z)/18:1(11Z)/24:1(15Z)) (PW157397)

Organism: Bos taurus
Category: Metabolic
Propagated by homology from PW024006

Description
A triglyceride (TG, triacylglycerol, TAG, or triacylglyceride) is an ester derived from glycerol and three fatty acids. Triglycerides are the main constituents of body fat in humans and other animals, as well as vegetable fat. They are also present in the blood to enable the bidirectional transference of adipose fat and blood glucose from the liver, and are a major component of human skin oils. (Wikipedia) De novo biosynthesis of triglycerides is also known as the phosphatidic acid pathway, and it is mainly associated with the liver and adipose tissue. All membrane-localized enzymes are coloured dark green in the image. First, dihydroxyacetone phosphate (or glycerone phosphate) from glycolysis is used by the cytosolic enzyme glycerol-3-phosphate dehydrogenase [NAD(+)] to synthesize sn-glycerol 3-phosphate. Second, the mitochondrial outer membrane enzyme glycerol-3-phosphate acyltransferase esterifies an acyl-group to the sn-1 position of sn-glycerol 3-phosphate to form 1-acyl-sn-glycerol 3-phosphate (lysophosphatidic acid or LPA). The next three steps are localized to the endoplasmic reticulum membrane. The enzyme 1-acyl-sn-glycerol-3-phosphate acyltransferase converts LPA into phosphatidic acid (1,2-diacyl-sn-glycerol 3-phosphate) by esterifying an acyl-group to the sn-2 position of the glycerol backbone. Next, magnesium-dependent phosphatidate phosphatase catalyzes the conversion of phosphatidic acid into diacylglycerol. Last, the enzyme diacylglycerol O-acyltransferase synthesizes triacylglycerol from diacylglycerol and a fatty acyl-CoA.

Reactions among these elements
1. Dihydroxyacetone phosphate + NADH => Glycerol 3-phosphate + NAD; enzyme: Glycerol-3-phosphate dehydrogenase [NAD(+)], cytoplasmic (GPD1)
2. Meadoyl-CoA + Glycerol 3-phosphate => Coenzyme A + LysoPA(20:3(5Z,8Z,11Z)/0:0); enzyme: Glycerol-3-phosphate acyltransferase (GNPAT)
3. LysoPA(20:3(5Z,8Z,11Z)/0:0) + cis-Vaccenoyl-CoA => Coenzyme A + PA(20:3(5Z,8Z,11Z)/18:1(11Z)); enzyme: 1-Acyl-sn-glycerol-3-phosphate acyltransferase
4. PA(20:3(5Z,8Z,11Z)/18:1(11Z)) + Water => DG(20:3(5Z,8Z,11Z)/18:1(11Z)/0:0) + Phosphate; enzyme: Phosphatidate phosphatase
5. DG(20:3(5Z,8Z,11Z)/18:1(11Z)/0:0) + Nervonoyl-CoA => TG(20:3(5Z,8Z,11Z)/18:1(11Z)/24:1(15Z)) + Coenzyme A; enzyme: Diacylglycerol O-acyltransferase

Proteins
Glycerol-3-phosphate dehydrogenase [NAD(+)], cytoplasmic (GPD1, Q5EA88)

Metabolites
cis-Vaccenoyl-CoA; Coenzyme A; DG(20:3(5Z,8Z,11Z)/18:1(11Z)/0:0); Dihydroxyacetone phosphate; Glycerol 3-phosphate; Hydrogen Ion; LysoPA(20:3(5Z,8Z,11Z)/0:0); Meadoyl-CoA; NAD; NADH; Nervonoyl-CoA; PA(20:3(5Z,8Z,11Z)/18:1(11Z)); Phosphate; TG(20:3(5Z,8Z,11Z)/18:1(11Z)/24:1(15Z)); Water